Secondary Metabolites: Enterobacterial Common Antigen Biosynthesis (SMP0443848)

Organism: Bradyrhizobium elkanii USDA 76
Category: Metabolite Pathway / Metabolic
Propagated by homology from SMP0000975

Summary
The biosynthesis of a enterobacterial common antigen can begin with a di-trans,octa-cis-undecaprenyl phosphate interacts with a Uridine diphosphate-N-acetylglucosamine through undecaprenyl-phosphate α-N-acetylglucosaminyl transferase resulting in a N-acetyl-α-D-glucosaminyl-diphospho-ditrans,octacis-undecaprenol and a Uridine 5'-monophosphate. The N-acetyl-α-D-glucosaminyl-diphospho-ditrans,octacis-undecaprenol then reacts with an UDP-ManNAcA from the Amino sugar and nucleotide sugar metabolism pathway. This reaction is metabolized by a UDP-N-acetyl-D-mannosaminuronic acid transferase resulting in a uridine 5' diphosphate, a hydrogen ion and a Undecaprenyl N-acetyl-glucosaminyl-N-acetyl-mannosaminuronate-4-acetamido-4,6-dideoxy-D-galactose pyrophosphate. Glucose 1 phosphate can be metabolize by interacting with a hydrogen ion and a thymidine 5-triphosphate by either reacting with a dTDP-glucose pyrophosphorylase or a dTDP-glucose pyrophosphorylase 2 resulting in the release of a pyrophosphate and a dTDP-D-glucose. The latter compound is then dehydrated through an dTDP-glucose 4,6-dehydratase 2 resulting in water and dTDP-4-dehydro-6-deoxy-D-glucose. The latter compound interacts with L-glutamic acid through a dTDP-4-dehydro-6-deoxy-D-glucose transaminase resulting in the release of oxoglutaric acid and dTDP-thomosamine. The latter compound interacts with acetyl-coa through a dTDP-fucosamine acetyltransferase resulting in a Coenzyme A, a hydrogen Ion and a TDP-Fuc4NAc. Undecaprenyl N-acetyl-glucosaminyl-N-acetyl-mannosaminuronate-4-acetamido-4,6-dideoxy-D-galactose pyrophosphate then interacts with a TDP--Fuc4NAc through a 4-acetamido-4,6-dideoxy-D-galactose transferase resulting in a hydrogen ion, a dTDP and a Undecaprenyl N-acetyl-glucosaminyl-N-acetyl-mannosaminuronate-4-acetamido-4,6-dideoxy-D-galactose pyrophosphate. This compound is then transported through a protein wzxE into the periplasmic space so that it can be incorporated into the outer membrane.